# Lysine biosynthesis - Synechococcus sp. RCC307
KEGG pathway syr00300
Organism: Synechococcus sp. RCC307 (Prokaryotes > Bacteria > Cyanobacteriota > Synechococcus)
Derived from the reference map by orthology, which does not show that the pathway is active here.
Class: Metabolism > Amino acid metabolism

[Lysine biosynthesis, DAP aminotransferase pathway, aspartate => lysine (module M00527, complete in this genome)]
1. L-Aspartate => 4-Phospho-L-aspartate. ATP + L-Aspartate <=> ADP + 4-Phospho-L-aspartate (R00480, EC 2.7.2.4). Catalysed by aspartate kinase: lysC (SynRCC307_0075).
2. 4-Phospho-L-aspartate => L-Aspartate 4-semialdehyde. L-Aspartate 4-semialdehyde + Orthophosphate + NADP+ <=> 4-Phospho-L-aspartate + NADPH + H+ (R02291, EC 1.2.1.11). Catalysed by aspartate-semialdehyde dehydrogenase: asd (SynRCC307_0068).
3. L-Aspartate 4-semialdehyde => (2S,4S)-4-Hydroxy-2,3,4,5-tetrahydrodipicolinate. L-Aspartate 4-semialdehyde + Pyruvate <=> (2S,4S)-4-Hydroxy-2,3,4,5-tetrahydrodipicolinate + H2O (R10147, EC 4.3.3.7). Catalysed by 4-hydroxy-tetrahydrodipicolinate synthase: dapA (SynRCC307_0069).
4. (2S,4S)-4-Hydroxy-2,3,4,5-tetrahydrodipicolinate => 2,3,4,5-Tetrahydrodipicolinate. 2,3,4,5-Tetrahydrodipicolinate + NAD+ + H2O <=> (2S,4S)-4-Hydroxy-2,3,4,5-tetrahydrodipicolinate + NADH + H+ (R04198, EC 1.17.1.8). Catalysed by 4-hydroxy-tetrahydrodipicolinate reductase: dapB (SynRCC307_0971). Alternatively: 2,3,4,5-Tetrahydrodipicolinate + NADP+ + H2O <=> (2S,4S)-4-Hydroxy-2,3,4,5-tetrahydrodipicolinate + NADPH + H+ (R04199, EC 1.17.1.8). Catalysed by 4-hydroxy-tetrahydrodipicolinate reductase: dapB.
5. 2,3,4,5-Tetrahydrodipicolinate <=> LL-2,6-Diaminoheptanedioate. LL-2,6-Diaminoheptanedioate + 2-Oxoglutarate <=> 2,3,4,5-Tetrahydrodipicolinate + L-Glutamate + H2O (R07613, EC 2.6.1.83). Catalysed by LL-diaminopimelate aminotransferase: SynRCC307_2179.
6. LL-2,6-Diaminoheptanedioate <=> meso-2,6-Diaminoheptanedioate (R02735, EC 5.1.1.7). Catalysed by diaminopimelate epimerase: dapF (SynRCC307_1190).
7. meso-2,6-Diaminoheptanedioate => L-Lysine. meso-2,6-Diaminoheptanedioate <=> L-Lysine + CO2 (R00451, EC 4.1.1.20). Catalysed by diaminopimelate decarboxylase: lysA (SynRCC307_0790).

[Further reactions]
- N-Succinyl-2-L-amino-6-oxoheptanedioate <=> N-Succinyl-LL-2,6-diaminoheptanedioate. N-Succinyl-LL-2,6-diaminoheptanedioate + 2-Oxoglutarate <=> N-Succinyl-2-L-amino-6-oxoheptanedioate + L-Glutamate (R04475, EC 2.6.1.17). Catalysed by acetylornithine/N-succinyldiaminopimelate aminotransferase: argD (SynRCC307_0611).
- meso-2,6-Diaminoheptanedioate => UDP-N-acetylmuramoyl-L-alanyl-gamma-D-glutamyl-meso-2,6-diaminopimelate. ATP + UDP-N-acetylmuramoyl-L-alanyl-D-glutamate + meso-2,6-Diaminoheptanedioate <=> ADP + Orthophosphate + UDP-N-acetylmuramoyl-L-alanyl-gamma-D-glutamyl-meso-2,6-diaminopimelate (R02788, EC 6.3.2.13). Catalysed by UDP-N-acetylmuramoyl-L-alanyl-D-glutamate--2,6-diaminopimelate ligase: murE (SynRCC307_0624).
- UDP-N-acetylmuramoyl-L-alanyl-gamma-D-glutamyl-meso-2,6-diaminopimelate => UDP-N-acetylmuramoyl-L-alanyl-D-glutamyl-6-carboxy-L-lysyl-D-alanyl-D-alanine. ATP + UDP-N-acetylmuramoyl-L-alanyl-gamma-D-glutamyl-meso-2,6-diaminopimelate + D-Alanyl-D-alanine <=> ADP + Orthophosphate + UDP-N-acetylmuramoyl-L-alanyl-D-glutamyl-6-carboxy-L-lysyl-D-alanyl-D-alanine (R04617, EC 6.3.2.10). Catalysed by UDP-N-acetylmuramoyl-tripeptide--D-alanyl-D-alanine ligase: murF (SynRCC307_1146).
- L-Homoserine <=> L-Aspartate 4-semialdehyde. L-Homoserine + NAD+ <=> L-Aspartate 4-semialdehyde + NADH + H+ (R01773, EC 1.1.1.3). Catalysed by homoserine dehydrogenase: thrA (SynRCC307_0723).
- L-Homoserine <=> L-Aspartate 4-semialdehyde. L-Homoserine + NADP+ <=> L-Aspartate 4-semialdehyde + NADPH + H+ (R01775, EC 1.1.1.3). Catalysed by homoserine dehydrogenase: thrA.

[Modules complete in this genome]
- Lysine biosynthesis, DAP aminotransferase pathway, aspartate => lysine (M00527)
